Pathway: Monobactam biosynthesis - Stenotrophomonas sp. ASS1
KEGG pathway stes00261
Organism: Stenotrophomonas sp. ASS1 (Prokaryotes > Bacteria > other Gammaproteobacteria > Stenotrophomonas)
The steps and any description are KEGG's general ones. This genome's genes are matched to them by orthology.
Class: Metabolism > Biosynthesis of other secondary metabolites

Monobactams are beta-lactam antibiotics containing a monocyclic beta-lactam nucleus, which is structurally different from penicillin and cephalosporin core structures with another fused ring. This diagram shows biosynthesis of nocardicin A, a naturally occurring monobactam, via the pentapeptide formed by condensation of L-4-hydroxyphenylglycine (L-pHPG), L-arginine and L-serine. Other naturally occurring monobactams are also shown but the biosynthetic pathway is not yet fully characterized. Sulfazecin and other 3-aminomonobactamic acid derivatives are derived from serine or threonine, and tabtoxinine-beta-lactam is a phytotoxin. Aztreonam, a synthetic monobactam originally isolated as SQ 26,180 from Chromobacterium violaceum, is the first clinically used monobactam.

## Reactions
L-Aspartate => 4-Phospho-L-aspartate. ATP + L-Aspartate <=> ADP + 4-Phospho-L-aspartate (R00480, EC 2.7.2.4). Catalysed by bifunctional aspartokinase / homoserine dehydrogenase 1: MG068_09360; bifunctional diaminopimelate decarboxylase / aspartate kinase: MG068_05035.
Pyruvate + L-Aspartate 4-semialdehyde => (2S,4S)-4-Hydroxy-2,3,4,5-tetrahydrodipicolinate. L-Aspartate 4-semialdehyde + Pyruvate <=> (2S,4S)-4-Hydroxy-2,3,4,5-tetrahydrodipicolinate + H2O (R10147, EC 4.3.3.7). Catalysed by 4-hydroxy-tetrahydrodipicolinate synthase: MG068_07715, MG068_09260.
(2S,4S)-4-Hydroxy-2,3,4,5-tetrahydrodipicolinate => 2,3,4,5-Tetrahydrodipicolinate. 2,3,4,5-Tetrahydrodipicolinate + NAD+ + H2O <=> (2S,4S)-4-Hydroxy-2,3,4,5-tetrahydrodipicolinate + NADH + H+ (R04198, EC 1.17.1.8). Catalysed by 4-hydroxy-tetrahydrodipicolinate reductase: MG068_09670.
(2S,4S)-4-Hydroxy-2,3,4,5-tetrahydrodipicolinate => 2,3,4,5-Tetrahydrodipicolinate. 2,3,4,5-Tetrahydrodipicolinate + NADP+ + H2O <=> (2S,4S)-4-Hydroxy-2,3,4,5-tetrahydrodipicolinate + NADPH + H+ (R04199, EC 1.17.1.8). Catalysed by 4-hydroxy-tetrahydrodipicolinate reductase: MG068_09670.

## Other genes on the map
MG068_14750: aspartate-semialdehyde dehydrogenase [K00133; EC 1.2.1.11]
